One subsystem of bin17.fa_assembly.RAST.mdl (vicru93/Community-scale-metabolic-modelling-in-AD), a genome-scale metabolic model of an organism or community that the file does not name: 19 reactions and 9 genes.
The model file names no subsystems; reactions are grouped by the subsystem or pathway that their identifiers have in BiGG, VMH, KEGG or MetaCyc, so a group may be only a fragment of its pathway.

1. L-threonine-O-3-phosphate carboxy-lyase, EC 4.1.1.81
   H+ + L-Threonine phosphate => CO2 + (R)-1-Aminopropan-2-yl phosphate  (cytosol)
   Genes: bin17.fa_assembly.RAST.CDS.693 and bin17.fa_assembly.RAST.CDS.693_mRNA
   Rhea 11493, 11495; KEGG R06530; MetaNetX MNXR104843

2. adenosylcobyric acid:(R)-1-aminopropan-2-yl phosphate ligase, EC 6.3.1.10
   ATP + (R)-1-Aminopropan-2-yl phosphate + Adenosylcobyric acid => ADP + Phosphate + H+ + Adenosyl cobinamide phosphate  (cytosol)
   Genes: bin17.fa_assembly.RAST.CDS.694_mRNA and bin17.fa_assembly.RAST.CDS.694
   Rhea 21897, 21899; KEGG R06529; MetaNetX MNXR95439

3. Adenosyl cobinamide phosphate guanyltransferase, EC 2.7.7.62
   GTP + Adenosyl cobinamide phosphate => PPi + H+ + Adenosylcobinamide-GDP  (cytosol)
   Rhea 22715; KEGG R05222; MetaNetX MNXR95216

4. Adenosylcobalamin 5'-phosphate synthase, EC 2.7.8.26
   alpha-Ribazole + Adenosylcobinamide-GDP <=> H+ + GMP + Calomide  (cytosol)
   Genes: bin17.fa_assembly.RAST.CDS.2135 or (bin17.fa_assembly.RAST.CDS.2135 and bin17.fa_assembly.RAST.CDS.2135_mRNA)
   Rhea 16052; KEGG R05223; MetaNetX MNXR125857

5. Nicotinate-nucleotide:dimethylbenzimidazole phospho-D-ribosyltransferase, EC 2.4.2.21
   Nicotinate ribonucleotide + Dimethylbenzimidazole <=> H+ + Niacin + alpha-Ribazole 5'-phosphate  (cytosol)
   Genes: bin17.fa_assembly.RAST.CDS.124 and bin17.fa_assembly.RAST.CDS.124_mRNA
   Rhea 11199, 11197; KEGG R04148; MetaNetX MNXR139254, MNXR101979

6. alpha-ribazole 5-phosphate phosphatase, EC 3.1.3.73
   H2O + alpha-Ribazole 5'-phosphate => Phosphate + alpha-Ribazole  (cytosol)
   Rhea 30370, 24459; KEGG R04594; MetaNetX MNXR104116

7. adenosylcobyric acid:(R)-1-aminopropan-2-ol ligase (ADP-forming), EC 6.3.1.10
   ATP + 1-Aminopropan-2-ol + Adenosylcobyric acid => ADP + Phosphate + H+ + Adenosyl cobinamide  (cytosol)
   Genes: bin17.fa_assembly.RAST.CDS.694_mRNA and bin17.fa_assembly.RAST.CDS.694
   Rhea 12575; KEGG R07302; MetaNetX MNXR138015, MNXR95438

8. Adenosyl cobinamide kinase, EC 2.7.1.156
   ATP + Adenosyl cobinamide => ADP + H+ + Adenosyl cobinamide phosphate  (cytosol)
   Rhea 15772, 15770; KEGG R05221; MetaNetX MNXR95465

9. 5-aminolevulinate hydro-lyase (adding 5-aminolevulinate and cyclizing; porphobilinogen-forming), EC 4.2.1.24
   2 5-Aminolevulinate => 2 H2O + H+ + Porphobilinogen  (cytosol)
   Rhea 24067; KEGG R00036; MetaNetX MNXR103095

10. porphobilinogen:(4-[2-carboxyethyl]-3-[carboxymethyl]pyrrol-2-yl)methyltransferase (hydrolysing), EC 2.5.1.61, 4.3.1.8
   4 Porphobilinogen + H2O => Hydroxymethylbilane + 4 NH3  (cytosol)
   Rhea 13188, 13186; KEGG R00084; MetaNetX MNXR100658

11. Hydroxymethylbilane hydro-lyase(cyclizing), EC 4.2.1.75
   Hydroxymethylbilane => UroporphyrinogenIII + H2O  (cytosol)
   Rhea 18968; KEGG R03165; MetaNetX MNXR105139

12. S-Adenosyl-L-methionine:uroporphyrin-III C-methyltransferase, EC 2.1.1.107
   2 S-Adenosyl-L-methionine + UroporphyrinogenIII => 2 S-Adenosyl-homocysteine + H+ + Precorrin 2  (cytosol)
   Rhea 32462, 19090; KEGG R03194; MetaNetX MNXR105137

13. S-Adenosyl-L-methionine:uroporphyrin-III C-methyltransferase, EC 1.3.1.76
   Precorrin 2 + NAD => Sirohydrochlorin + NADH + 2 H+  (cytosol)
   Rhea 15616; KEGG R03947; MetaNetX MNXR104373

14. S-Adenosyl-L-methionine:uroporphyrin-III C-methyltransferase, EC 4.99.1.4
   Sirohydrochlorin + Fe2+ => 2 H+ + Siroheme  (cytosol)
   Rhea 24361, 24363; KEGG R02864; MetaNetX MNXR104375

15. Uroporphyrinogen-III carboxy-lyase, EC 4.1.1.37
   4 H+ + UroporphyrinogenIII => 4 CO2 + CoproporphyrinogenIII  (cytosol)
   Rhea 19868, 19866; KEGG R03197; MetaNetX MNXR105140

16. coproporphyrinogen-III:S-adenosyl-L-methionine oxidoreductase(decarboxylating), EC 1.3.99.22, 1.3.98.3
   CoproporphyrinogenIII + 2 S-Adenosyl-L-methionine => 2 CO2 + 2 L-Methionine + ProtoporphyrinogenIX + 2 5'-Deoxyadenosine  (cytosol)
   Rhea 15426, 15428; KEGG R06895; MetaNetX MNXR96881

17. ATP:cobinamide Cobeta-adenosyltransferase, EC 2.5.1.17
   ATP + H+ + Cobinamide => Triphosphate + Adenosyl cobinamide  (cytosol)
   Rhea 14728; KEGG R07268; MetaNetX MNXR110951, MNXR134792

18. protoheme ferro-lyase (protoporphyrin-forming), EC 4.99.1.1
   Protoporphyrin + Fe2+ => Heme + 2 H+  (cytosol)
   Rhea 22587, 22586; KEGG R00310; MetaNetX MNXR99471, MNXR138966

19. protoheme IX farnesyltransferase, EC 2.5.1.-
   H2O + Heme + Farnesyldiphosphate => PPi + H+ + hemeO  (cytosol)
   Genes: bin17.fa_assembly.RAST.CDS.1909
   Rhea 28073, 28071; KEGG R07411; MetaNetX MNXR142130, MNXR139535

Subsystem: Porphyrin and chlorophyll metabolism